I48 (AGStecher/OMM12-Resource): L-leucine degradation III
Organism: Bacteroides caecimuris
4 reactions and 2 genes.

reaction | equation | compartment | EC | gene rule | PMID
rxn00763_c0: Glycerol:NAD+ oxidoreductase | NAD + Glycerol ⇌ H+ + NADH + D-Glyceraldehyde | cytosol | 1.1.1.21, 1.1.1.139 | QQR16209_1 | -
rxn00806_c0: L-Leucine:2-oxoglutarate aminotransferase | 2-Oxoglutarate + L-Leucine ⇌ L-Glutamate + 4MOP | cytosol | 2.6.1.42 | QQR18763_1 | -
rxn00903_c0: L-Valine:2-oxoglutarate aminotransferase | 2-Oxoglutarate + L-Valine ⇌ L-Glutamate + 3-Methyl-2-oxobutanoate | cytosol | 2.6.1.42 | QQR18763_1 | -
rxn01575_c0: L-Isoleucine:2-oxoglutarate aminotransferase | 2-Oxoglutarate + L-Isoleucine ⇌ L-Glutamate + 3MOP | cytosol | 2.6.1.42 | QQR18763_1 | -